Lactobacillus plantarum strain NAB2 (Tjmoutinho/Lactobacillus): Histidine metabolism
Organism: Lactiplantibacillus plantarum
15 reactions and 16 genes.
The model file names no subsystems; reactions are grouped by the subsystem or pathway that their identifiers have in BiGG, VMH, KEGG or MetaCyc, so a group may be only a fragment of its pathway.

reaction | equation | compartment | EC | gene rule | PMID
5-Amino-2-oxopentanoate:2-oxoglutarate aminotransferase | 2-Oxoglutarate + L-histidinol-phosphate <-> L-Glutamate + imidazole acetol-phosphate | cytosol | 2.6.1.9 | 1590_._200_._peg_._3269 | -
N-Formimino-L-glutamate formiminohydrolase | L-Glutamate + Formamide -> H2O + N-Formimino-L-glutamate | cytosol | 3.5.3.8 | 1590_._200_._peg_._3406 | -
5-Formiminotetrahydrofolate:L-glutamate N-formiminotransferase | L-Glutamate + 5-Formiminotetrahydrofolate <-> Tetrahydrofolate + N-Formimino-L-glutamate | cytosol | 2.1.2.5 | 1590_._200_._peg_._812 or 1590_._200_._peg_._813 | -
1-(5-phospho-D-ribosyl)-ATP:diphosphate phospho-alpha-D-ribosyl-transferase | ATP + PRPP -> PPi + H+ + Phosphoribosyl-ATP | cytosol | 2.4.2.17 | 1590_._200_._peg_._3278 | -
Phosphoribosyl-ATP pyrophosphohydrolase | H2O + Phosphoribosyl-ATP -> PPi + 2 H+ + Phosphoribosyl-AMP | cytosol | 3.6.1.31 | 1590_._200_._peg_._3270 and 1590_._200_._peg_._3271 | -
1-(5-phospho-D-ribosyl)-AMP 1,6-hydrolase | H2O + Phosphoribosyl-AMP <-> phosphoribosylformiminoaicar-phosphate | cytosol | 3.5.4.19 | 1590_._200_._peg_._3270 and 1590_._200_._peg_._3271 | -
N-(5'-Phospho-D-ribosylformimino)-5-amino-1- (5''-phospho-D-ribosyl)-4-imidazolecarboxamide ketol-isomerase | H+ + phosphoribosylformiminoaicar-phosphate <-> phosphoribulosylformimino-AICAR-phosphate | cytosol | 5.3.1.16 | 1590_._200_._peg_._3273 | -
Imidazole-glycerol-3-phosphate synthase | L-Glutamine + phosphoribulosylformimino-AICAR-phosphate -> L-Glutamate + 2 H+ + D-erythro-imidazol-glycerol-phosphate + AICAR | cytosol | 2.4.2.-, 4.1.3.-, 4.3.2.10 | 1590_._200_._peg_._3272 | -
D-erythro-1-(Imidazol-4-yl)glycerol 3-phosphate hydro-lyase | D-erythro-imidazol-glycerol-phosphate -> H2O + imidazole acetol-phosphate | cytosol | 4.2.1.19 | 1590_._200_._peg_._3275 or 1590_._200_._peg_._3558 | -
L-Histidinol-phosphate phosphohydrolase | H2O + L-histidinol-phosphate -> Phosphate + L-Histidinol | cytosol | 3.1.3.15 | 1590_._200_._peg_._3279 | -
L-Histidinol:NAD+ oxidoreductase | NAD + L-Histidinol <-> NADH + H+ + L-Histidinal | cytosol | 1.1.1.23 | 1590_._200_._peg_._3276 or 1590_._200_._peg_._3276 | -
L-Histidinal:NAD+ oxidoreductase | H2O + NAD + L-Histidinal -> NADH + 2 H+ + L-Histidine | cytosol | 1.1.1.23 | 1590_._200_._peg_._3276 or 1590_._200_._peg_._3276 | -
beta-Alanyl-N(pai)-methyl-L-histidine hydrolase | H2O + Anserine <-> beta-Alanine + 1-Methylhistidine | cytosol | 3.4.13.20, 3.4.13.5 | 1590_._200_._peg_._145 | -
N-Formyl-L-aspartate amidohydrolase | H2O + N-Formyl-L-aspartate <-> L-Aspartate + Formate | cytosol | 3.5.1.15, 3.5.1.8 | 1590_._200_._peg_._3321 | -
Imidazole acetaldehyde:NAD+ oxidoreductase | H2O + NAD + Imidazole acetaldehyde -> NADH + 2 H+ + 4-Imidazoleacetate | cytosol | 1.2.1.3 | 1590_._200_._peg_._2615 | -